One subsystem of 2702.164 (emmamglass/bacterialvaginosis_interactions), a genome-scale metabolic model of Gardnerella vaginalis: 3 reactions and 4 genes.
The model file names no subsystems; reactions are grouped by the subsystem or pathway that their identifiers have in BiGG, VMH, KEGG or MetaCyc, so a group may be only a fragment of its pathway.
Gene identifiers with a prefix, such as hae:halTADL_3051, appear to be sequence matches in KEGG and can belong to other species.

reaction | equation | compartment | EC | gene rule | PMID
Formyltetrahydrofolate Hydrolase | H2O + 10-Formyltetrahydrofolate <-> Formate + H+ + Tetrahydrofolate | cytosol | 3.5.1.10 | hae:halTADL_3051 | -
Phosphoglycolate Phosphatase, Glyoxysomal | 2-Phosphoglycolate + H2O -> Glycolate + Phosphate | cytosol | 3.1.3.18 | gvh:HMPREF9231_0751 or cgy:CGLY_10085 | -
1,2-Ethanediol:Nad+ Oxidoreductase | 1,2-Ethanediol + NAD <-> NADH + H+ + Glycolaldehyde | cytosol | 1.1.1.77 | gvh:HMPREF9231_0868 | -

Subsystem: Glyoxylate and dicarboxylate metabolism